One subsystem of AGORA2 Salmonella enterica subsp enterica serovar Agona str 39 O 03, a genome-scale metabolic model of Salmonella enterica subsp enterica serovar Agona str 39 O 03, version 2.01: 18 reactions and 22 genes.

1. ATP phosphoribosyltransferase, EC 2.4.2.17
   ATP + 5-Phospho-alpha-D-ribose 1-diphosphate => Diphosphate + 1-(5-Phosphoribosyl)-ATP  (cytosol)
   Genes: 1265647.3.1922_1.peg

2. phosphoribosyl-ATP pyrophosphatase, EC 3.6.1.31
   Water + 1-(5-Phosphoribosyl)-ATP => proton + Diphosphate + 1-(5-Phosphoribosyl)-AMP  (cytosol)
   Genes: 1265647.3.1915_5_4.peg

3. phosphoribosyl-AMP cyclohydrolase, EC 3.5.4.19
   Water + 1-(5-Phosphoribosyl)-AMP => 1-(5-Phosphoribosyl)-5-[(5-phosphoribosylamino)methylideneamino]imidazole-4-carboxamide  (cytosol)
   Genes: 1265647.3.1915_5_4.peg

4. 1-(5-phosphoribosyl)-5-[(5-phosphoribosylamino)methylideneamino)imidazole-4-carboxamide isomerase, EC 5.3.1.16
   1-(5-Phosphoribosyl)-5-[(5-phosphoribosylamino)methylideneamino]imidazole-4-carboxamide <=> 5-[(5-phospho-1-deoxyribulos-1-ylamino)methylideneamino]-1-(5-phosphoribosyl)imidazole-4-carboxamide  (cytosol)
   Genes: 1265647.3.1917_6.peg

5. Imidazole-glycerol-3-phosphate synthase, EC 2.4.2.-
   L-glutamine + 5-[(5-phospho-1-deoxyribulos-1-ylamino)methylideneamino]-1-(5-phosphoribosyl)imidazole-4-carboxamide => 5-Amino-1-(5-Phospho-D-ribosyl)imidazole-4-carboxamide + D-erythro-1-(Imidazol-4-yl)glycerol 3-phosphate + L-glutamate + proton  (cytosol)
   Genes: 1265647.3.1918_7.peg

6. imidazoleglycerol-phosphate dehydratase, EC 4.2.1.19
   D-erythro-1-(Imidazol-4-yl)glycerol 3-phosphate => Water + 3-(Imidazol-4-yl)-2-oxopropyl phosphate  (cytosol)
   Genes: 1265647.3.1919_11_8.peg

7. Histidinol-phosphate aminotransferase (EC 2.6.1.9)
   2-Oxoglutarate + L-Histidinol phosphate <=> L-glutamate + 3-(Imidazol-4-yl)-2-oxopropyl phosphate  (cytosol)
   Genes: 1265647.3.1920_9.peg

8. histidinol-phosphatase, EC 3.1.3.15
   Water + L-Histidinol phosphate => L-Histidinol + hydrogenphosphate  (cytosol)
   Genes: 1265647.3.1919_11_8.peg

9. histidinol dehydrogenase, EC 1.1.1.23
   Water + L-Histidinol + 2 Nicotinamide adenine dinucleotide => 3 proton + L-histidine + 2 Nicotinamide adenine dinucleotide - reduced  (cytosol)
   Genes: 1265647.3.1921_15.peg

10. Histidase, EC 4.3.1.3
   L-histidine => Ammonium + Urocanate  (cytosol)

11. Urocanase, EC 4.2.1.49
   Water + Urocanate => 4-Imidazolone-5-propanoate  (cytosol)
   Genes: WP_001115217.1 or SA39_RS15095

12. Imidazolonepropionase, EC 3.5.2.7
   4-Imidazolone-5-propanoate + Water => N-Formimidoyl-L-glutamate + proton  (cytosol)
   Genes: SA39_RS15120 or WP_001249477.1

13. formimidoylglutamase, EC 3.5.3.8
   N-Formimidoyl-L-glutamate + Water + proton => Formamide + L-glutamate  (cytosol)
   Genes: SA39_RS15105 or SA39_RS23465

14. L-histidinol:NAD+ oxidoreductase
   L-Histidinol + Nicotinamide adenine dinucleotide <=> proton + L-Histidinal + Nicotinamide adenine dinucleotide - reduced  (cytosol)
   Genes: (WP_042845347.1 or SA39_RS10195) or (SA39_RS10195 or WP_042845347.1)

15. L-histidinal:NAD+ oxidoreductase
   Water + L-Histidinal + Nicotinamide adenine dinucleotide => 2 proton + L-histidine + Nicotinamide adenine dinucleotide - reduced  (cytosol)
   Genes: (WP_042845347.1 or SA39_RS10195) or (SA39_RS10195 or WP_042845347.1)

16. Imidazole Acetaldeyde Dehydrogenase, EC 1.2.1.3
   Water + imidazole-4-acetaldehyde + Nicotinamide adenine dinucleotide => 2 proton + imidazol-4-ylacetate + Nicotinamide adenine dinucleotide - reduced  (cytosol)
   Genes: WP_000153505.1 or WP_001075642.1 or WP_000985847.1 or SA39_RS20360 or WP_000183988.1

17. iad[c] amidohydrolase, EC 3.5.1.4
   Water + Indole-3-acetamide => indole-3-acetate + Ammonium  (cytosol)
   Genes: SA39_RS16195

18. N-Formyl-L-aspartate amidohydrolase
   Water + N-Formyl-L-aspartate <=> L-aspartate + Formate  (cytosol)
   Genes: SA39_RS06395

Subsystem: Histidine metabolism